Pathway: Microbial metabolism in diverse environments - Aromatoleum aromaticum (part 1 of 2)
KEGG pathway eba01120
Organism: Aromatoleum aromaticum (Prokaryotes > Bacteria > Betaproteobacteria > Aromatoleum)
Derived from the reference map by orthology, which does not show that the pathway is active here.
Class: Pathway map

Toluene degradation, anaerobic, toluene => benzoyl-CoA (module M00418, complete in this genome):
Step 1: Toluene <=> Benzylsuccinate. Toluene + Fumarate <=> Benzylsuccinate (R05598, EC 4.1.99.11). Catalysed by benzylsuccinate synthase alpha subunit: bssA (c2A304).
Step 2: Benzylsuccinate <=> Benzylsuccinyl-CoA. Benzylsuccinate + Succinyl-CoA <=> Benzylsuccinyl-CoA + Succinate (R05588, EC 2.8.3.15). Catalysed by benzylsuccinate CoA-transferase BbsE subunit: bbsE (c2A312); benzylsuccinate CoA-transferase BbsF subunit: bbsF (c2A311).
Step 3: Benzylsuccinyl-CoA <=> E-Phenylitaconyl-CoA. Benzylsuccinyl-CoA + 2 Electron-transferring flavoprotein <=> E-Phenylitaconyl-CoA + 2 Reduced electron-transferring flavoprotein (R05584, EC 1.3.8.3). Catalysed by (R)-benzylsuccinyl-CoA dehydrogenase: bbsG (c2A310).
Step 4: E-Phenylitaconyl-CoA <=> (2S)-[(R)-Hydroxy(phenyl)methyl]succinyl-CoA. E-Phenylitaconyl-CoA + H2O <=> (2S)-[(R)-Hydroxy(phenyl)methyl]succinyl-CoA (R05599, EC 4.2.1.180). Catalysed by (E)-benzylidenesuccinyl-CoA hydratase: bbsH (c2A309).
Step 5: (2S)-[(R)-Hydroxy(phenyl)methyl]succinyl-CoA <=> (S)-2-Benzoylsuccinyl-CoA. (2S)-[(R)-Hydroxy(phenyl)methyl]succinyl-CoA + NAD+ <=> (S)-2-Benzoylsuccinyl-CoA + NADH + H+ (R05575, EC 1.1.1.429). Catalysed by (2S)-[(R)-hydroxy(phenyl)methyl]-succinyl-CoA dehydrogenase BbsC subunit: bbsC (c2A314); (2S)-[(R)-hydroxy(phenyl)methyl]-succinyl-CoA dehydrogenase BbsD subunit: bbsD (c2A313).
Step 6: (S)-2-Benzoylsuccinyl-CoA <=> Benzoyl-CoA. (S)-2-Benzoylsuccinyl-CoA + CoA <=> Benzoyl-CoA + Succinyl-CoA (R05587, EC 2.3.1.310). Catalysed by benzoylsuccinyl-CoA thiolase BbsA subunit: bbsA (c2A316); benzoylsuccinyl-CoA thiolase BbsB subunit: bbsB (c2A315).

Pentose phosphate pathway, non-oxidative phase, fructose-6P => ribose-5P (module M00007, complete in this genome):
Step 1: D-Fructose 6-phosphate + D-Glyceraldehyde 3-phosphate <=> D-Erythrose 4-phosphate + D-Xylulose 5-phosphate (R01067, EC 2.2.1.1). Catalysed by transketolase: tktA (ebA1101).
Step 2: D-Erythrose 4-phosphate + D-Fructose 6-phosphate <=> Sedoheptulose 7-phosphate + D-Glyceraldehyde 3-phosphate. Sedoheptulose 7-phosphate + D-Glyceraldehyde 3-phosphate <=> D-Erythrose 4-phosphate + D-Fructose 6-phosphate (R08575, EC 2.2.1.2). Catalysed by transaldolase: talA (ebA4676).
Step 3: Sedoheptulose 7-phosphate + D-Glyceraldehyde 3-phosphate <=> D-Ribose 5-phosphate + D-Xylulose 5-phosphate (R01641, EC 2.2.1.1). Catalysed by transketolase: tktA.
Step 4: D-Xylulose 5-phosphate <=> D-Ribulose 5-phosphate. D-Ribulose 5-phosphate <=> D-Xylulose 5-phosphate (R01529, EC 5.1.3.1). Catalysed by ribulose-phosphate 3-epimerase: rpe (ebA4173).
Step 5: D-Ribulose 5-phosphate <=> D-Ribose 5-phosphate. D-Ribose 5-phosphate <=> D-Ribulose 5-phosphate (R01056, EC 5.3.1.6). Catalysed by ribose 5-phosphate isomerase A: rpiA (ebA1080).

Denitrification, nitrate => nitrogen (module M00529, complete in this genome):
Step 1: Nitrate <=> Nitrite. Nitrite + Acceptor + H2O <=> Nitrate + Reduced acceptor (R00798, EC 1.7.99.-). Catalysed by nitrate reductase / nitrite oxidoreductase, alpha subunit: narG (ebA6286); nitrate reductase / nitrite oxidoreductase, beta subunit: narH (ebA6285); assimilatory nitrate reductase catalytic subunit: narA (ebA1211); nitrate reductase gamma subunit: narI (ebA6282).
Step 2: Nitrite <=> Nitric oxide. Nitric oxide + H2O + Ferricytochrome c <=> Nitrite + Ferrocytochrome c + H+ (R00783, EC 1.7.2.1). Catalysed by nitrite reductase (NO-forming) / hydroxylamine reductase: nirS (ebA888). Alternatively: Nitric oxide + H2O + Oxidized azurin <=> Nitrite + Reduced azurin + H+ (R00785, EC 1.7.2.1). Catalysed by nitrite reductase (NO-forming) / hydroxylamine reductase: nirS.
Step 3: Nitric oxide <=> Nitrous oxide. 2 Nitric oxide + 2 Ferrocytochrome c + 2 H+ <=> Nitrous oxide + 2 Ferricytochrome c + H2O (R00294, EC 1.7.2.5). Catalysed by nitric oxide reductase subunit C: norC (ebB6); nitric oxide reductase subunit B: norB (ebA179).
Step 4: Nitrous oxide <=> Nitrogen. Nitrogen + 2 Ferricytochrome c + H2O <=> Nitrous oxide + 2 Ferrocytochrome c + 2 H+ (R02804, EC 1.7.2.4). Catalysed by nitrous-oxide reductase: nosZ (ebA6272).

Benzoate degradation, cyclohexanecarboxylic acid =>pimeloyl-CoA (module M00540, complete in this genome):
Step 1: Cyclohexane-1-carboxylate <=> Cyclohexane-1-carbonyl-CoA. Cyclohexane-1-carboxylate + CoA + ATP <=> Cyclohexane-1-carbonyl-CoA + AMP + Diphosphate (R05620, EC 6.2.1.-). Catalysed by cyclohexanecarboxylate-CoA ligase: aliA (ebA1960).
Step 2: Cyclohexane-1-carbonyl-CoA <=> Cyclohex-1-ene-1-carbonyl-CoA. Cyclohexane-1-carbonyl-CoA + Acceptor <=> Cyclohex-1-ene-1-carbonyl-CoA + Reduced acceptor (R05619, EC 1.3.-.-). Catalysed by cyclohexanecarboxyl-CoA dehydrogenase: badJ (ebA1959).
Step 3: Cyclohex-1-ene-1-carbonyl-CoA <=> 2-Hydroxycyclohexane-1-carbonyl-CoA. Cyclohex-1-ene-1-carbonyl-CoA + H2O <=> 2-Hydroxycyclohexane-1-carbonyl-CoA (R05600, EC 4.2.1.-). Catalysed by cyclohex-1-ene-1-carboxyl-CoA hydratase: badK (ebA1961).
Step 4: 2-Hydroxycyclohexane-1-carbonyl-CoA <=> 2-Oxocyclohexane-1-carbonyl-CoA. 2-Hydroxycyclohexane-1-carbonyl-CoA + NAD+ <=> 2-Oxocyclohexane-1-carbonyl-CoA + NADH + H+ (R05582, EC 1.1.1.-). Catalysed by 2-hydroxycyclohexanecarboxyl-CoA dehydrogenase: badH (ebA1956), ebA723.
Step 5: 2-Oxocyclohexane-1-carbonyl-CoA <=> Pimeloyl-CoA. 2-Oxocyclohexane-1-carbonyl-CoA + H2O <=> Pimeloyl-CoA (R05592, EC 3.1.2.-). Catalysed by 2-ketocyclohexanecarboxyl-CoA hydrolase: badI (ebA1954).

Benzoyl-CoA degradation, benzoyl-CoA => 3-hydroxypimeloyl-CoA (module M00541, complete in this genome):
Step 1: Benzoyl-CoA <=> Cyclohexa-1,5-diene-1-carbonyl-CoA. Benzoyl-CoA + Reduced ferredoxin + 2 ATP + 2 H2O <=> Cyclohexa-1,5-diene-1-carbonyl-CoA + Oxidized ferredoxin + 2 Orthophosphate + 2 ADP (R02451, EC 1.3.7.8). Catalysed by benzoyl-CoA reductase subunit C: bcrC (ebA5282), bcrC (ebA748); benzoyl-CoA reductase subunit B: bcrB (ebA5284), bcrB (ebA746); benzoyl-CoA reductase subunit A: bcrA (ebA5287), bcrA (ebA742); benzoyl-CoA reductase subunit D: bcrD (ebA5286), bcrD (ebA744).
Step 2: Cyclohexa-1,5-diene-1-carbonyl-CoA <=> 6-Hydroxycyclohex-1-ene-1-carbonyl-CoA. Cyclohexa-1,5-diene-1-carbonyl-CoA + H2O <=> 6-Hydroxycyclohex-1-ene-1-carbonyl-CoA (R05597, EC 4.2.1.100). Catalysed by cyclohexa-1,5-dienecarbonyl-CoA hydratase: dch (ebA5296).
Step 3: 6-Hydroxycyclohex-1-ene-1-carbonyl-CoA <=> 6-Oxocyclohex-1-ene-1-carbonyl-CoA. 6-Hydroxycyclohex-1-ene-1-carbonyl-CoA + NAD+ <=> 6-Oxocyclohex-1-ene-1-carbonyl-CoA + NADH + H+ (R05581, EC 1.1.1.368). Catalysed by 6-hydroxycyclohex-1-ene-1-carbonyl-CoA dehydrogenase: had (ebA5297).
Step 4: 6-Oxocyclohex-1-ene-1-carbonyl-CoA <=> 3-Hydroxypimeloyl-CoA. 6-Oxocyclohex-1-ene-1-carbonyl-CoA + 2 H2O <=> 3-Hydroxypimeloyl-CoA (R05594, EC 3.7.1.21). Catalysed by 6-oxocyclohex-1-ene-carbonyl-CoA hydrolase: oah (ebA5298).

Assimilatory nitrate reduction, nitrate => ammonia (module M00531, complete in this genome):
Step 1: Nitrate <=> Nitrite. Reaction R00798 (narG, narH, narA, narI), as in step 1 of module M00529.
Step 2: Nitrite <=> Ammonia. Ammonia + 3 NAD+ + 2 H2O <=> Nitrite + 3 NADH + 3 H+ (R00787, EC 1.7.1.4). Catalysed by nitrite reductase [NAD(P)H] small subunit: nirD (ebA1215); nitrite reductase [NAD(P)H] large subunit: nirB (ebA1216). Alternatively: Ammonia + 3 NADP+ + 2 H2O <=> Nitrite + 3 NADPH + 3 H+ (R00789, EC 1.7.1.4). Catalysed by nitrite reductase [NAD(P)H] small subunit: nirD; nitrite reductase [NAD(P)H] large subunit: nirB.

Phosphate acetyltransferase-acetate kinase pathway, acetyl-CoA => acetate (module M00579, complete in this genome):
Step 1: Acetyl-CoA <=> Acetyl phosphate. Acetyl-CoA + Orthophosphate <=> CoA + Acetyl phosphate (R00230, EC 2.3.1.8). Catalysed by phosphate acetyltransferase: pta (ebA2247).
Step 2: Acetyl phosphate <=> Acetate. ATP + Acetate <=> ADP + Acetyl phosphate (R00315, EC 2.7.2.1). Catalysed by acetate kinase: ackA (ebA2248), ebA4979.

CAM (Crassulacean acid metabolism), dark (module M00168, complete in this genome):
Step 1: Phosphoenolpyruvate + CO2 <=> Oxaloacetate. Orthophosphate + Oxaloacetate <=> H2O + Phosphoenolpyruvate + CO2 (R00345, EC 4.1.1.31). Catalysed by phosphoenolpyruvate carboxylase: ppc (ebA1167).
Step 2: Oxaloacetate <=> (S)-Malate. (S)-Malate + NAD+ <=> Oxaloacetate + NADH + H+ (R00342, EC 1.1.1.37). Catalysed by malate dehydrogenase: mdh (ebA6695).

Reductive pentose phosphate cycle (Calvin cycle) (module M00165, partly present):
Step 1: CO2 + D-Ribulose 1,5-bisphosphate <=> 3-Phospho-D-glycerate. Reaction R00024. No gene is listed for this step.
Step 2: 3-Phospho-D-glycerate <=> 3-Phospho-D-glyceroyl phosphate. ATP + 3-Phospho-D-glycerate <=> ADP + 3-Phospho-D-glyceroyl phosphate (R01512, EC 2.7.2.3). Catalysed by phosphoglycerate kinase: pgk (ebA1103).
Step 3: 3-Phospho-D-glyceroyl phosphate <=> D-Glyceraldehyde 3-phosphate. D-Glyceraldehyde 3-phosphate + Orthophosphate + NAD+ <=> 3-Phospho-D-glyceroyl phosphate + NADH + H+ (R01061, EC 1.2.1.12). Catalysed by glyceraldehyde 3-phosphate dehydrogenase (phosphorylating): gapA (ebA1102).
Step 4: D-Glyceraldehyde 3-phosphate <=> Glycerone phosphate (R01015, EC 5.3.1.1). Catalysed by triosephosphate isomerase (TIM): tpiA (ebA4831).
Step 5: D-Glyceraldehyde 3-phosphate + Glycerone phosphate <=> D-Fructose 1,6-bisphosphate. D-Fructose 1,6-bisphosphate <=> Glycerone phosphate + D-Glyceraldehyde 3-phosphate (R01068, EC 4.1.2.13). Catalysed by fructose-bisphosphate aldolase, class II: fbaA (ebA1107).
Step 6: D-Fructose 1,6-bisphosphate <=> D-Fructose 6-phosphate. D-Fructose 1,6-bisphosphate + H2O <=> D-Fructose 6-phosphate + Orthophosphate (R00762, EC 3.1.3.11). Catalysed by fructose-1,6-bisphosphatase I: fbp (ebA1191).
Step 7: D-Fructose 6-phosphate + D-Glyceraldehyde 3-phosphate <=> D-Erythrose 4-phosphate + D-Xylulose 5-phosphate. Reaction R01067 (tktA), as in step 1 of module M00007.
Step 8: D-Erythrose 4-phosphate + Glycerone phosphate <=> Sedoheptulose 1,7-bisphosphate. Sedoheptulose 1,7-bisphosphate <=> Glycerone phosphate + D-Erythrose 4-phosphate (R01829, EC 4.1.2.13). Catalysed by fructose-bisphosphate aldolase, class II: fbaA.
Step 9: From the product of step 7: D-Erythrose 4-phosphate + D-Fructose 6-phosphate <=> Sedoheptulose 7-phosphate + D-Glyceraldehyde 3-phosphate. Reaction R08575 (talA), as in step 2 of module M00007.
Step 10: From the product of step 8: Sedoheptulose 1,7-bisphosphate <=> Sedoheptulose 7-phosphate. Reaction R01845. No gene is listed for this step.
Step 11: Sedoheptulose 7-phosphate + D-Glyceraldehyde 3-phosphate <=> D-Ribose 5-phosphate + D-Xylulose 5-phosphate. Reaction R01641 (tktA), as in step 3 of module M00007.
Step 12: D-Ribose 5-phosphate <=> D-Ribulose 5-phosphate. Reaction R01056 (rpiA), as in step 5 of module M00007.
Step 13: From the product of step 11: D-Xylulose 5-phosphate <=> D-Ribulose 5-phosphate. Reaction R01529 (rpe), as in step 4 of module M00007.
Step 14: D-Ribulose 5-phosphate <=> D-Ribulose 1,5-bisphosphate. ATP + D-Ribulose 5-phosphate <=> ADP + D-Ribulose 1,5-bisphosphate (R01523, EC 2.7.1.19). Catalysed by phosphoribulokinase: prk (ebA1099).

Reductive citrate cycle (Arnon-Buchanan cycle) (module M00173, partly present):
Step 1: Acetyl-CoA <=> Pyruvate. 2 Reduced ferredoxin + Acetyl-CoA + CO2 + 2 H+ <=> 2 Oxidized ferredoxin + Pyruvate + CoA (R01196, EC 1.2.7.11). Catalysed by 2-oxoglutarate/2-oxoacid ferredoxin oxidoreductase subunit alpha: korA2 (ebA3149), korA (ebA4588), korA1 (p2A13); 2-oxoglutarate/2-oxoacid ferredoxin oxidoreductase subunit beta: korB2 (ebA3150), korB (ebA4589), korB1 (p2A16).
Step 2: Pyruvate <=> Phosphoenolpyruvate. ATP + Pyruvate + H2O <=> AMP + Phosphoenolpyruvate + Orthophosphate (R00199, EC 2.7.9.2). Catalysed by pyruvate, water dikinase: ppsA (ebA5781), ppsB (ebA5783), pps (ebA5830).
Step 3: Phosphoenolpyruvate <=> Oxaloacetate. Reaction R00345 (ppc), as in step 1 of module M00168.
Step 4: Oxaloacetate <=> (S)-Malate. Reaction R00342 (mdh), as in step 2 of module M00168.
Step 5: (S)-Malate <=> Fumarate. (S)-Malate <=> Fumarate + H2O (R01082, EC 4.2.1.2). Catalysed by fumarate hydratase, class I: fumA (ebA173); fumarate hydratase, class II: fumC (ebA3735).
Step 6: Fumarate <=> Succinate. Quinone + Succinate <=> Hydroquinone + Fumarate (R02164, EC 1.3.5.1). Catalysed by succinate dehydrogenase flavoprotein subunit: sdhA (ebA6690); succinate dehydrogenase iron-sulfur subunit: sdhB (ebA4578), sdhB (ebA6689); succinate dehydrogenase cytochrome b subunit: sdhC (ebB154), sdhC (ebD20); succinate dehydrogenase membrane anchor subunit: sdhD (ebA4576), sdhD (ebB235).
Step 7: Succinate <=> Succinyl-CoA. ATP + Succinate + CoA <=> ADP + Orthophosphate + Succinyl-CoA (R00405, EC 6.2.1.5). Catalysed by succinyl-CoA synthetase alpha subunit: sucD (ebA1271); succinyl-CoA synthetase beta subunit: sucC (ebA1272).
Step 8: Succinyl-CoA <=> 2-Oxoglutarate. 2 Reduced ferredoxin + Succinyl-CoA + CO2 + 2 H+ <=> 2 Oxidized ferredoxin + 2-Oxoglutarate + CoA (R01197, EC 1.2.7.11, 1.2.7.3). Catalysed by 2-oxoglutarate/2-oxoacid ferredoxin oxidoreductase subunit alpha: korA2, korA, korA1; 2-oxoglutarate/2-oxoacid ferredoxin oxidoreductase subunit beta: korB2, korB, korB1.
Step 9: 2-Oxoglutarate <=> Isocitrate. Isocitrate + NADP+ <=> 2-Oxoglutarate + CO2 + NADPH + H+ (R00267, EC 1.1.1.42). Catalysed by isocitrate dehydrogenase: icd (ebA829), icd2 (ebA832).
Step 10: Isocitrate <=> cis-Aconitate. Isocitrate <=> cis-Aconitate + H2O (R01900, EC 4.2.1.3). Catalysed by aconitate hydratase 2 / 2-methylisocitrate dehydratase: acnB (ebA5265); aconitate hydratase A / 2-methylisocitrate dehydratase: acnA (ebA5264), acnA2 (ebA6773).
Step 11: cis-Aconitate <=> Citrate. Citrate <=> cis-Aconitate + H2O (R01325, EC 4.2.1.3). Catalysed by aconitate hydratase 2 / 2-methylisocitrate dehydratase: acnB; aconitate hydratase A / 2-methylisocitrate dehydratase: acnA, acnA2.
Step 12: Citrate <=> (3S)-Citryl-CoA. Reaction R01322. No gene is listed for this step.
Step 13: (3S)-Citryl-CoA <=> Oxaloacetate + Acetyl-CoA. Reaction R00354. No gene is listed for this step.

Dicarboxylate-hydroxybutyrate cycle (module M00374, partly present):
Step 1: Acetyl-CoA <=> Pyruvate. Reaction R01196 (korA2, korA, korA1, korB2, korB, korB1), as in step 1 of module M00173.
Step 2: Pyruvate <=> Phosphoenolpyruvate. Reaction R00199 (ppsA, ppsB, pps), as in step 2 of module M00173.
Step 3: Phosphoenolpyruvate <=> Oxaloacetate. Reaction R00345 (ppc), as in step 1 of module M00168.
Step 4: Oxaloacetate <=> (S)-Malate. Reaction R00342 (mdh), as in step 2 of module M00168.
Step 5: (S)-Malate <=> Fumarate. Reaction R01082 (fumA, fumC), as in step 5 of module M00173.
Step 6: Fumarate <=> Succinate. Reaction R02164 (sdhA, sdhB, sdhC, sdhD), as in step 6 of module M00173.
Step 7: Succinate <=> Succinyl-CoA. Reaction R00405 (sucD, sucC), as in step 7 of module M00173.
Step 8: Succinyl-CoA <=> Succinate semialdehyde. Reaction R09280. No gene is listed for this step.
Step 9: Succinate semialdehyde <=> 4-Hydroxybutanoic acid. Reaction R09281. No gene is listed for this step.
Step 10: 4-Hydroxybutanoic acid <=> 4-Hydroxybutyryl-CoA. Reaction R09279. No gene is listed for this step.
Step 11: 4-Hydroxybutyryl-CoA <=> Crotonoyl-CoA. Reaction R10782. No gene is listed for this step.
Step 12: Crotonoyl-CoA <=> (S)-3-Hydroxybutanoyl-CoA. (S)-3-Hydroxybutanoyl-CoA <=> Crotonoyl-CoA + H2O (R03026, EC 4.2.1.17). Catalysed by enoyl-CoA hydratase: c2A174, ech (ebA1321), paaF (ebA5732); 3-hydroxyacyl-CoA dehydrogenase / enoyl-CoA hydratase / 3-hydroxybutyryl-CoA epimerase: fadB (c1A208); enoyl-CoA hydratase / 3-hydroxyacyl-CoA dehydrogenase: ebA2038.
Step 13: (S)-3-Hydroxybutanoyl-CoA <=> Acetoacetyl-CoA. (S)-3-Hydroxybutanoyl-CoA + NAD+ <=> Acetoacetyl-CoA + NADH + H+ (R01975, EC 1.1.1.35). Catalysed by 3-hydroxyacyl-CoA dehydrogenase / enoyl-CoA hydratase / 3-hydroxybutyryl-CoA epimerase: fadB; 3-hydroxyacyl-CoA dehydrogenase: ebA2315, ebA5620; enoyl-CoA hydratase / 3-hydroxyacyl-CoA dehydrogenase: ebA2038.
Step 14: Acetoacetyl-CoA <=> Acetyl-CoA. 2 Acetyl-CoA <=> CoA + Acetoacetyl-CoA (R00238, EC 2.3.1.16, 2.3.1.9). Catalysed by acetyl-CoA C-acetyltransferase: fadA (c1A212), ebA3639, ebA5202, ebA5319, ebA5673, tioL (p2A409); acetyl-CoA acyltransferase: ebA2314, ditO (p2A394).

Pentose phosphate pathway (Pentose phosphate cycle) (module M00004, partly present):
Step 1: beta-D-Glucose 6-phosphate <=> D-Glucono-1,5-lactone 6-phosphate. Reaction R02736 or R10907. No gene is listed for this step.
Step 2: D-Glucono-1,5-lactone 6-phosphate <=> 6-Phospho-D-gluconate. Reaction R02035. No gene is listed for this step.
Step 3: 6-Phospho-D-gluconate <=> D-Ribulose 5-phosphate. Reaction R01528 or R10221. No gene is listed for this step.
Step 4: D-Ribulose 5-phosphate <=> D-Xylulose 5-phosphate. Reaction R01529 (rpe), as in step 4 of module M00007.
Step 5: From the product of step 3: D-Ribulose 5-phosphate <=> D-Ribose 5-phosphate. Reaction R01056 (rpiA), as in step 5 of module M00007.
Step 6: D-Ribose 5-phosphate + D-Xylulose 5-phosphate <=> Sedoheptulose 7-phosphate + D-Glyceraldehyde 3-phosphate. Reaction R01641 (tktA), as in step 3 of module M00007.
Step 7: Sedoheptulose 7-phosphate + D-Glyceraldehyde 3-phosphate <=> D-Erythrose 4-phosphate + D-Fructose 6-phosphate. Reaction R08575 (talA), as in step 2 of module M00007.
Step 8: D-Erythrose 4-phosphate + D-Xylulose 5-phosphate <=> D-Fructose 6-phosphate + D-Glyceraldehyde 3-phosphate. Reaction R01067 (tktA), as in step 1 of module M00007.
Step 9: D-Fructose 6-phosphate <=> alpha-D-Glucose 6-phosphate. alpha-D-Glucose 6-phosphate <=> D-Fructose 6-phosphate (R13199, EC 5.3.1.9). Catalysed by glucose-6-phosphate isomerase: pgi (ebA5208).
Step 10: alpha-D-Glucose 6-phosphate <=> beta-D-Glucose 6-phosphate (R02739, EC 5.1.3.15, 5.3.1.9). Catalysed by glucose-6-phosphate 1-epimerase: ebA6832; glucose-6-phosphate isomerase: pgi.

Phenylacetate degradation, phenylaxetate => acetyl-CoA/succinyl-CoA (module M00878, partly present):
Step 1: Phenylacetic acid <=> Phenylacetyl-CoA. ATP + Phenylacetic acid + CoA <=> AMP + Diphosphate + Phenylacetyl-CoA (R02539, EC 6.2.1.30). Catalysed by phenylacetate-CoA ligase: paaK (ebA3545), padJ (ebA5402), paaK2 (ebA5727).
Step 2: Phenylacetyl-CoA <=> 2-(1,2-Epoxy-1,2-dihydrophenyl)acetyl-CoA. Phenylacetyl-CoA + Oxygen + NADPH + H+ <=> 2-(1,2-Epoxy-1,2-dihydrophenyl)acetyl-CoA + H2O + NADP+ (R09838, EC 1.14.13.149). Catalysed by ring-1,2-phenylacetyl-CoA epoxidase subunit PaaA: paaA (ebA3547), paaA2 (ebA5720); ring-1,2-phenylacetyl-CoA epoxidase subunit PaaB: paaB (ebA3548), paaB2 (ebA5721); ring-1,2-phenylacetyl-CoA epoxidase subunit PaaC: paaC (ebA3550), paaC2 (ebA5722); ring-1,2-phenylacetyl-CoA epoxidase subunit PaaD: paaD (ebA3551), paaD2 (ebA5723); ring-1,2-phenylacetyl-CoA epoxidase subunit PaaE: paaE (ebA3553), paaE2 (ebA5725).
Step 3: 2-(1,2-Epoxy-1,2-dihydrophenyl)acetyl-CoA <=> 2-Oxepin-2(3H)-ylideneacetyl-CoA (R09837, EC 5.3.3.18). Catalysed by 2-(1,2-epoxy-1,2-dihydrophenyl)acetyl-CoA isomerase: ebA2313, paaG (ebA3542).
Step 4: 2-Oxepin-2(3H)-ylideneacetyl-CoA <=> 3-Oxo-5,6-dehydrosuberyl-CoA semialdehyde. Reaction R09836. No gene is listed for this step.
Step 5: 3-Oxo-5,6-dehydrosuberyl-CoA semialdehyde <=> 3-Oxo-5,6-dehydrosuberyl-CoA. Reaction R09820. No gene is listed for this step.
Step 6: 3-Oxo-5,6-dehydrosuberyl-CoA <=> 5-Carboxy-2-pentenoyl-CoA. 3-Oxo-5,6-dehydrosuberyl-CoA + CoA <=> 5-Carboxy-2-pentenoyl-CoA + Acetyl-CoA (R09839, EC 2.3.1.223). Catalysed by 2-(1,2-epoxy-1,2-dihydrophenyl)acetyl-CoA isomerase: ebA2313, paaG.
Step 7: 5-Carboxy-2-pentenoyl-CoA <=> (3S)-3-Hydroxyadipyl-CoA. 5-Carboxy-2-pentenoyl-CoA + H2O <=> (3S)-3-Hydroxyadipyl-CoA (R06942, EC 4.2.1.17). Catalysed by enoyl-CoA hydratase: c2A174, ech, paaF; 3-hydroxyacyl-CoA dehydrogenase / enoyl-CoA hydratase / 3-hydroxybutyryl-CoA epimerase: fadB.
Step 8: (3S)-3-Hydroxyadipyl-CoA <=> 3-Oxoadipyl-CoA. (3S)-3-Hydroxyadipyl-CoA + NAD+ <=> 3-Oxoadipyl-CoA + NADH + H+ (R06941, EC 1.1.1.157, 1.1.1.35). Catalysed by 3-hydroxybutyryl-CoA dehydrogenase: c2A173, paaH (ebA3543), hbdA (ebA4742), ditN (p2A392), had (p2A408); 3-hydroxyacyl-CoA dehydrogenase / enoyl-CoA hydratase / 3-hydroxybutyryl-CoA epimerase: fadB.
Step 9: 3-Oxoadipyl-CoA <=> Succinyl-CoA. Succinyl-CoA + Acetyl-CoA <=> CoA + 3-Oxoadipyl-CoA (R00829, EC 2.3.1.16, 2.3.1.174). Catalysed by acetyl-CoA acyltransferase: ebA2314, ditO; 3-oxoadipyl-CoA thiolase: ebA2768, paaJ (ebA5729).

F420 biosynthesis, archaea (module M00378, partly present):
Step 1: 5-Amino-6-(1-D-ribitylamino)uracil <=> 5-Amino-5-(4-hydroxybenzyl)-6-(D-ribitylimino)-5,6-dihydrouracil. 5-Amino-6-(1-D-ribitylamino)uracil + L-Tyrosine + S-Adenosyl-L-methionine <=> 5-Amino-5-(4-hydroxybenzyl)-6-(D-ribitylimino)-5,6-dihydrouracil + Iminoglycine + L-Methionine + 5'-Deoxyadenosine (R12161, EC 2.5.1.147). Catalysed by FO synthase: p2A350.
Step 2: 5-Amino-5-(4-hydroxybenzyl)-6-(D-ribitylimino)-5,6-dihydrouracil <=> 7,8-Didemethyl-8-hydroxy-5-deazariboflavin. 5-Amino-5-(4-hydroxybenzyl)-6-(D-ribitylimino)-5,6-dihydrouracil + S-Adenosyl-L-methionine <=> 7,8-Didemethyl-8-hydroxy-5-deazariboflavin + Ammonia + L-Methionine + 5'-Deoxyadenosine (R12162, EC 4.3.1.32). Catalysed by FO synthase: p2A350.
Step 3: New starting compound: (2S)-2-Phospholactate <=> (2S)-Lactyl-2-diphospho-5'-guanosine. (2S)-2-Phospholactate + GTP <=> (2S)-Lactyl-2-diphospho-5'-guanosine + Diphosphate (R09397, EC 2.7.7.68). Catalysed by 2-phospho-L-lactate/phosphoenolpyruvate guanylyltransferase: p2A342.
Step 4: (2S)-Lactyl-2-diphospho-5'-guanosine + 7,8-Didemethyl-8-hydroxy-5-deazariboflavin <=> Coenzyme F420-0. 7,8-Didemethyl-8-hydroxy-5-deazariboflavin + (2S)-Lactyl-2-diphospho-5'-guanosine <=> Coenzyme F420-0 + GMP (R09398, EC 2.7.8.28). Catalysed by LPPG:FO 2-phospho-L-lactate transferase: p2A344.
Step 5: Coenzyme F420-0 <=> Coenzyme F420-1. Coenzyme F420-0 + GTP + L-Glutamate <=> Coenzyme F420-1 + GDP + Orthophosphate (R09399, EC 6.3.2.31). Catalysed by coenzyme F420-0:L-glutamate ligase / coenzyme F420-1:gamma-L-glutamate ligase: p2A347.
Step 6: Coenzyme F420-1 <=> Coenzyme F420. Coenzyme F420-1 + GTP + L-Glutamate <=> Coenzyme F420 + GDP + Orthophosphate (R09400, EC 6.3.2.34). Catalysed by coenzyme F420-0:L-glutamate ligase / coenzyme F420-1:gamma-L-glutamate ligase: p2A347.

Xylene degradation, xylene => methylbenzoate (module M00537, partly present):
Step 1: p-Xylene <=> 4-Methylbenzyl alcohol. Reaction R05288. No gene is listed for this step.
Step 2: 4-Methylbenzyl alcohol <=> p-Tolualdehyde. 4-Methylbenzyl alcohol + NAD+ <=> p-Tolualdehyde + NADH + H+ (R05282, EC 1.1.1.90). Catalysed by aryl-alcohol dehydrogenase: adh (ebA3166).
Step 3: p-Tolualdehyde <=> Toluate. p-Tolualdehyde + NADP+ + H2O <=> Toluate + NADPH + H+ (R05289, EC 1.2.1.28). Catalysed by benzaldehyde dehydrogenase (NAD): ald (ebA5642).
Step 4: New starting compound: o-Xylene <=> 2-Methylbenzyl alcohol. Reaction R05442. No gene is listed for this step.
Step 5: 2-Methylbenzyl alcohol <=> 2-Methylbenzaldehyde. 2-Methylbenzyl alcohol + NAD+ <=> 2-Methylbenzaldehyde + NADH + H+ (R05348, EC 1.1.1.90). Catalysed by aryl-alcohol dehydrogenase: adh.
Step 6: 2-Methylbenzaldehyde <=> o-Toluate. 2-Methylbenzaldehyde + NADP+ + H2O <=> o-Toluate + NADPH + H+ (R05663, EC 1.2.1.28). Catalysed by benzaldehyde dehydrogenase (NAD): ald.
Step 7: New starting compound: m-Xylene <=> 3-Methylbenzyl alcohol. Reaction R05443. No gene is listed for this step.
Step 8: 3-Methylbenzyl alcohol <=> 3-Methylbenzaldehyde. 3-Methylbenzyl alcohol + NAD+ <=> 3-Methylbenzaldehyde + NADH + H+ (R05347, EC 1.1.1.90). Catalysed by aryl-alcohol dehydrogenase: adh.
Step 9: 3-Methylbenzaldehyde <=> m-Methylbenzoate. 3-Methylbenzaldehyde + NADP+ + H2O <=> m-Methylbenzoate + NADPH + H+ (R05664, EC 1.2.1.28). Catalysed by benzaldehyde dehydrogenase (NAD): ald.

Formaldehyde assimilation, serine pathway (module M00346, partly present):
Step 1: Glycine <=> L-Serine. 5,10-Methylenetetrahydrofolate + Glycine + H2O <=> Tetrahydrofolate + L-Serine (R00945, EC 2.1.2.1). Catalysed by glycine hydroxymethyltransferase: glyA (ebA1042).
Step 2: L-Serine <=> Hydroxypyruvate. Reaction R00588. No gene is listed for this step.
Step 3: Hydroxypyruvate <=> D-Glycerate. Reaction R01388. No gene is listed for this step.
Step 4: D-Glycerate <=> 2-Phospho-D-glycerate. D-Glycerate + ATP <=> 2-Phospho-D-glycerate + ADP (R08572, EC 2.7.1.165). Catalysed by glycerate 2-kinase: hfr (ebA4615).
Step 5: 2-Phospho-D-glycerate <=> Phosphoenolpyruvate. 2-Phospho-D-glycerate <=> Phosphoenolpyruvate + H2O (R00658, EC 4.2.1.11). Catalysed by enolase 1/2/3: eno (ebA6162).
Step 6: Phosphoenolpyruvate <=> Oxaloacetate. Reaction R00345 (ppc), as in step 1 of module M00168.
Step 7: Oxaloacetate <=> (S)-Malate. Reaction R00342 (mdh), as in step 2 of module M00168.
Step 8: (S)-Malate <=> L-Malyl-CoA. Reaction R01256. No gene is listed for this step.
Step 9: L-Malyl-CoA <=> Glyoxylate. Reaction R00473. No gene is listed for this step.
Step 10: Glyoxylate <=> Glycine. Reaction R00588. No gene is listed for this step.

Assimilatory sulfate reduction, sulfate => H2S (module M00176, partly present):
Step 1: Sulfate <=> Adenylyl sulfate. ATP + Sulfate <=> Diphosphate + Adenylyl sulfate (R00529, EC 2.7.7.4). Catalysed by sulfate adenylyltransferase subunit 1: cysN (ebA2628); sulfate adenylyltransferase subunit 2: cysD (ebA2625).
Step 2: Adenylyl sulfate <=> 3'-Phosphoadenylyl sulfate. Reaction R00509. No gene is listed for this step.
Step 3: 3'-Phosphoadenylyl sulfate <=> Sulfite. Thioredoxin + 3'-Phosphoadenylyl sulfate <=> Thioredoxin disulfide + Sulfite + Adenosine 3',5'-bisphosphate (R02021, EC 1.8.4.8). Catalysed by phosphoadenosine phosphosulfate reductase: cysH (ebA2623).
Step 4: Sulfite <=> Hydrogen sulfide. Hydrogen sulfide + 3 NADP+ + 3 H2O <=> Sulfite + 3 NADPH + 3 H+ (R00858, EC 1.8.1.2). Catalysed by sulfite reductase (NADPH) flavoprotein alpha-component: ebA3193; sulfite reductase (NADPH) hemoprotein beta-component: cysI (ebA2619).

Dimethylsulfoniopropionate (DMSP) degradation, demethylation pathway, DMSP => methanethiol (module M00990, partly present):
Step 1: S,S-Dimethyl-beta-propiothetin <=> 3-(Methylthio)propanoate. Reaction R10333. No gene is listed for this step.
Step 2: 3-(Methylthio)propanoate <=> 3-(Methylthio)propanoyl-CoA. ATP + 3-(Methylthio)propanoate + CoA <=> AMP + Diphosphate + 3-(Methylthio)propanoyl-CoA (R10820, EC 6.2.1.44). Catalysed by 3-(methylthio)propionyl---CoA ligase: ebA3433, ebA6518.
Step 3: 3-(Methylthio)propanoyl-CoA <=> 3-(Methylthio)acryloyl-CoA. 3-(Methylthio)propanoyl-CoA + Acceptor <=> 3-(Methylthio)acryloyl-CoA + Reduced acceptor (R11130, EC 1.3.99.41). Catalysed by 3-(methylsulfanyl)propanoyl-CoA dehydrogenase: ebA5321, ebA6506.
Step 4: 3-(Methylthio)acryloyl-CoA <=> Methanethiol + Acetaldehyde. 3-(Methylthio)acryloyl-CoA + 2 H2O <=> Acetaldehyde + Methanethiol + CoA + CO2 (R10936, EC 4.2.1.155). Catalysed by (methylthio)acryloyl-CoA hydratase: ebA5318, ebA5619.

Toluene degradation, toluene => benzoate (module M00538, partly present):
Step 1: Toluene <=> Benzyl alcohol. Reaction R02550. No gene is listed for this step.
Step 2: Benzyl alcohol <=> Benzaldehyde. Benzyl alcohol + NAD+ <=> Benzaldehyde + NADH + H+ (R01763, EC 1.1.1.90). Catalysed by aryl-alcohol dehydrogenase: adh.
Step 3: Benzaldehyde <=> Benzoate. Benzaldehyde + NAD+ + H2O <=> Benzoate + NADH + H+ (R01419, EC 1.2.1.28). Catalysed by benzaldehyde dehydrogenase (NAD): ald.

Further reactions:
* Acetyl-CoA <=> Malonyl-CoA. ATP + Acetyl-CoA + HCO3- <=> ADP + Orthophosphate + Malonyl-CoA (R00742, EC 6.4.1.2). Catalysed by acetyl-CoA carboxylase, biotin carboxylase subunit: accC (ebA1474), xccC (ebA316), xccC (ebA5774); acetyl-CoA carboxylase carboxyl transferase subunit alpha: accA (ebA4148); acetyl-CoA carboxylase carboxyl transferase subunit beta: accD (ebA4778); acetyl-CoA carboxylase biotin carboxyl carrier protein: accB (ebA1472), xccB (ebA5773), xccB (ebB9).
* 3-Hydroxypropionyl-CoA <=> Propenoyl-CoA. 3-Hydroxypropionyl-CoA <=> Propenoyl-CoA + H2O (R03045, EC 4.2.1.17). Catalysed by enoyl-CoA hydratase: c2A174, ech, paaF; 3-hydroxyacyl-CoA dehydrogenase / enoyl-CoA hydratase / 3-hydroxybutyryl-CoA epimerase: fadB.
* Propenoyl-CoA <=> Propanoyl-CoA. Propanoyl-CoA + NADP+ <=> Propenoyl-CoA + NADPH + H+ (R00919, EC 1.3.1.-). Catalysed by acrylyl-CoA reductase (NADPH): ebA3654, ebA7223.
* Propanoyl-CoA <=> (S)-Methylmalonyl-CoA. ATP + Propanoyl-CoA + HCO3- <=> ADP + Orthophosphate + (S)-Methylmalonyl-CoA (R01859, EC 6.4.1.3). Catalysed by propionyl-CoA carboxylase alpha subunit: pccA (ebA3743); propionyl-CoA carboxylase beta subunit: pccB (ebA3742).
* (R)-Methylmalonyl-CoA <=> Succinyl-CoA (R00833, EC 5.4.99.2). Catalysed by methylmalonyl-CoA mutase: sbmB (ebA3738); methylmalonyl-CoA mutase, N-terminal domain: sbmA (ebA2060); methylmalonyl-CoA mutase, C-terminal domain: SbmB (ebD52).
* Acetoacetyl-CoA <=> (R)-3-Hydroxybutanoyl-CoA. (R)-3-Hydroxybutanoyl-CoA + NADP+ <=> Acetoacetyl-CoA + NADPH + H+ (R01977, EC 1.1.1.36). Catalysed by acetoacetyl-CoA reductase: phbB (ebA4729), adh (ebA4731).
* (R)-3-Hydroxybutanoyl-CoA <=> Crotonoyl-CoA. (R)-3-Hydroxybutanoyl-CoA <=> Crotonoyl-CoA + H2O (R03027, EC 4.2.1.55). Catalysed by 3-hydroxybutyryl-CoA dehydratase: ebA4434.
* Oxaloacetate + Acetyl-CoA <=> Citrate. Citrate + CoA <=> Acetyl-CoA + H2O + Oxaloacetate (R00351, EC 2.3.3.1). Catalysed by citrate synthase: gltA (ebA6687).
* Isocitrate <=> Oxalosuccinate. Isocitrate + NADP+ <=> Oxalosuccinate + NADPH + H+ (R01899, EC 1.1.1.42). Catalysed by isocitrate dehydrogenase: icd, icd2.
* Oxalosuccinate <=> 2-Oxoglutarate. Oxalosuccinate <=> 2-Oxoglutarate + CO2 (R00268, EC 1.1.1.42). Catalysed by isocitrate dehydrogenase: icd, icd2.
* 2-Oxoglutarate <=> L-Glutamate. L-Glutamate + NADP+ + H2O <=> 2-Oxoglutarate + Ammonia + NADPH + H+ (R00248, EC 1.4.1.13, 1.4.1.4). Catalysed by glutamate dehydrogenase (NADP+): gdhA (ebA5425); glutamate synthase (NADPH) large chain: gls1 (ebA2252); glutamate synthase (NADPH) small chain: gltD (ebA2251).
* 5-Oxopentanoate <=> Glutarate. 5-Oxopentanoate + NAD+ + H2O <=> Glutarate + NADH + H+ (R02401, EC 1.2.1.20). Catalysed by succinate-semialdehyde dehydrogenase / glutarate-semialdehyde dehydrogenase: gabD (ebA2996).
* Glutarate <=> Glutaryl-CoA. Glutarate + Succinyl-CoA <=> Glutaryl-CoA + Succinate (R13035, EC 2.8.3.-). Catalysed by glutaryl-CoA transferase: coaT (ebA2992).
* Glutaryl-CoA <=> Crotonoyl-CoA. Glutaryl-CoA + Electron-transferring flavoprotein <=> Crotonoyl-CoA + Reduced electron-transferring flavoprotein + CO2 (R02488, EC 1.3.8.6). Catalysed by glutaryl-CoA dehydrogenase: gcdH (ebA2993).
* L-2-Aminoadipate 6-semialdehyde <=> L-2-Aminoadipate (R13037). Catalysed by L-aminoadipate-semialdehyde dehydrogenase: ebA6190.
* trans-3-Hydroxycinnamate <=> trans-2,3-Dihydroxycinnamate. trans-3-Hydroxycinnamate + Oxygen + NADH + H+ <=> trans-2,3-Dihydroxycinnamate + H2O + NAD+ (R06787, EC 1.14.13.127). Catalysed by 3-(3-hydroxy-phenyl)propionate hydroxylase: ebA3297.
* Acetate <=> Acetyl-CoA. ATP + Acetate + CoA <=> AMP + Diphosphate + Acetyl-CoA (R00235, EC 6.2.1.1). Catalysed by acetyl-CoA synthetase: acsA (ebA1206), acsA (ebA172), ebA4717.
* CO2 <=> CO. CO + H2O + 2 Oxidized ferredoxin <=> CO2 + 2 Reduced ferredoxin + 2 H+ (R07157, EC 1.2.7.4). Catalysed by anaerobic carbon-monoxide dehydrogenase iron sulfur subunit: Iron-sulfur cluster-binding protein (ebA5004).
* 10-Formyltetrahydrofolate <=> 5,10-Methenyltetrahydrofolate. 5,10-Methenyltetrahydrofolate + H2O <=> 10-Formyltetrahydrofolate + H+ (R01655, EC 3.5.4.9). Catalysed by methylenetetrahydrofolate dehydrogenase (NADP+) / methenyltetrahydrofolate cyclohydrolase: folD (ebA118).
* 5,10-Methenyltetrahydrofolate <=> 5,10-Methylenetetrahydrofolate. 5,10-Methylenetetrahydrofolate + NADP+ <=> 5,10-Methenyltetrahydrofolate + NADPH (R01220, EC 1.5.1.5). Catalysed by methylenetetrahydrofolate dehydrogenase (NADP+) / methenyltetrahydrofolate cyclohydrolase: folD.
* 5,10-Methylenetetrahydrofolate <=> 5-Methyltetrahydrofolate. 5-Methyltetrahydrofolate + NAD+ <=> 5,10-Methylenetetrahydrofolate + NADH + H+ (R07168, EC 1.5.1.54). Catalysed by methylenetetrahydrofolate reductase (NADH): metF (ebA1875).
* (2R)-3-Sulfolactate <=> 3-Sulfopyruvate. (2R)-3-Sulfolactate + NAD+ <=> 3-Sulfopyruvate + NADH + H+ (R07136, EC 1.1.1.37). Catalysed by malate dehydrogenase: mdh.
* D-Glyceraldehyde <=> D-Glycerate. D-Glyceraldehyde + H2O + Oxidized ferredoxin <=> D-Glycerate + H+ + Reduced ferredoxin (R08571, EC 1.2.7.5). Catalysed by aldehyde:ferredoxin oxidoreductase: ebA5005, ebA5355.
* L-Aspartate <=> 4-Phospho-L-aspartate. ATP + L-Aspartate <=> ADP + 4-Phospho-L-aspartate (R00480, EC 2.7.2.4). Catalysed by aspartate kinase: lysC (ebA637).
